One subsystem of 2702.436 (emmamglass/bacterialvaginosis_interactions), a genome-scale metabolic model of Gardnerella vaginalis: 8 reactions and 10 genes.
The model file names no subsystems; reactions are grouped by the subsystem or pathway that their identifiers have in BiGG, VMH, KEGG or MetaCyc, so a group may be only a fragment of its pathway.
The model names genes by KEGG entries, such as fpra:CG447_11805. These are probably homologs, not this organism's own genes.

reaction | equation | compartment | EC | gene rule | PMID
S-Adenosyl-L-Methionine:Cobalt-Precorrin-5B (C1)-Methyltransferase | S-Adenosyl-L-methionine + Cobalt-precorrin 5B <=> S-Adenosyl-homocysteine + Cobalt-precorrin 6 + H+ | cytosol | 2.1.1.195 | fpra:CG447_11805 or pth:PTH_0951 | -
adenosylcobyric acid synthase (glutamine-hydrolysing) | Adenosyl cobyrinate diamide + 4 H2O + 4 ATP + 4 L-Glutamine <=> Adenosylcobyric acid + 4 ADP + 4 Phosphate + 4 L-Glutamate + 4 H+ | cytosol | 6.3.5.10 | fpra:CG447_11875 | -
CobT | Dimethylbenzimidazole + Nicotinate ribonucleotide <=> alpha-Ribazole 5'-phosphate + H+ + Niacin | cytosol | 2.4.2.21 | bpsa:BBU_1201 | -
alpha-ribazole 5-phosphate phosphatase | H2O + alpha-Ribazole 5'-phosphate => alpha-Ribazole + Phosphate | cytosol | 3.1.3.73 | cjk:jk0669 | -
Magnesium-protoporphyrin IX chelatase | Mg + Protoporphyrin + H2O + ATP <=> Mg-protoporphyrin IX + ADP + Phosphate + 3 H+ | cytosol | 6.6.1.1 | mka:MK0192 or ssan:NX02_18490 | -
Anaerobic Cobalt Chelatase | Co2+ + Sirohydrochlorin <=> Cobalt-precorrin 2 + 2 H+ | cytosol | 4.99.1.3 | kal:KALB_1452 | -
Coproporphyrinogen-Iii:S-Adenosyl-L-Methionine Oxidoreductase(Decarboxylating) | CoproporphyrinogenIII + 2 S-Adenosyl-L-methionine <=> ProtoporphyrinogenIX + 2 5'-Deoxyadenosine + 2 CO2 + 2 L-Methionine | cytosol | 1.3.98.3, 1.3.99.22 | dfo:Dform_00671 | -
(S)-4-Amino-5-oxopentanoate 4,5-aminomutase | L-Glutamate1-semialdehyde <=> 5-Aminolevulinate | cytosol | 5.4.3.8 | ckp:ckrop_1905 | -

Subsystem: Porphyrin and chlorophyll metabolism